# Cardiolipin Biosynthesis CL(8:0/12:0/19:0/23:0) (SMP0668173)

Organism: Rattus norvegicus
Category: Metabolite Pathway / Metabolic
Propagated by homology from SMP0227178

## Summary
Cardiolipin (CL) is an important component of the inner mitochondrial membrane where it constitutes about 20% of the total lipid composition. It is essential for the optimal function of numerous enzymes that are involved in mitochondrial energy metabolism (Wikipedia). Cardiolipin biosynthesis occurs mainly in the mitochondria, but there also exists an alternative synthesis route for CDP-diacylglycerol that takes place in the endoplasmic reticulum. This second route may supplement this pathway. All membrane-localized enzymes are coloured dark green in the image. First, dihydroxyacetone phosphate (or glycerone phosphate) from glycolysis is used by the cytosolic enzyme glycerol-3-phosphate dehydrogenase [NAD(+)] to synthesize sn-glycerol 3-phosphate. Second, the mitochondrial outer membrane enzyme glycerol-3-phosphate acyltransferase esterifies an acyl-group to the sn-1 position of sn-glycerol 3-phosphate to form 1-acyl-sn-glycerol 3-phosphate (lysophosphatidic acid or LPA). Third, the enzyme 1-acyl-sn-glycerol-3-phosphate acyltransferase converts LPA into phosphatidic acid (PA or 1,2-diacyl-sn-glycerol 3-phosphate) by esterifying an acyl-group to the sn-2 position of the glycerol backbone. PA is then transferred to the inner mitochondrial membrane to continue cardiolipin synthesis. Fourth, magnesium-dependent phosphatidate cytidylyltransferase catalyzes the conversion of PA into CDP-diacylglycerol. Fifth, CDP-diacylglycerol--glycerol-3-phosphate 3-phosphatidyltransferase synthesizes phosphatidylglycerophosphate (PGP). Sixth, phosphatidylglycerophosphatase and protein-tyrosine phosphatase dephosphorylates PGP to form phosphatidylglycerol (PG). Last, cardiolipin synthase catalyzes the synthesis of cardiolipin by transferring a phosphatidyl group from a second CDP-diacylglycerol to PG. It requires a divalent metal cation cofactor.

## References
PMID 15057822, PMID 22673903, PMID 15489334, PMID 15632090